One subsystem of Gut microbiome atlas model msp_0618, a genome-scale metabolic model of Turicimonas muris (metagenomic species pangenome msp_0618): 13 reactions.
The model file names no subsystems; reactions are grouped by the subsystem or pathway that their identifiers have in BiGG, VMH, KEGG or MetaCyc, so a group may be only a fragment of its pathway.

reaction | equation | compartment | EC | gene rule | PMID
2-Acetolactate pyruvate-lyase (carboxylating) | 2 Pyruvate + H+ => CO2 + ALCTT | cytosol | 2.2.1.6, 4.1.3.18 | - | -
2,3-Dihydroxy-3-methylbutanoate:NADP+ oxidoreductase (isomerizing) | NADPH + H+ + ALCTT => NADP + 2,3-Dihydroxy-isovalerate | cytosol | 1.1.1.86 | - | -
2,3-Dihydroxy-3-methylbutanoate hydro-lyase | 2,3-Dihydroxy-isovalerate => H2O + 3-Methyl-2-oxobutanoate | cytosol | 4.2.1.9 | - | -
5,10-Methylenetetrahydrofolate:3-methyl-2-oxobutanoate | H2O + 3-Methyl-2-oxobutanoate + 5-10-Methylenetetrahydrofolate <=> Tetrahydrofolate + 2-Dehydropantoate | cytosol | 2.1.2.11 | - | -
(R)-Pantoate:NADP+ 2-oxidoreductase | NADPH + H+ + 2-Dehydropantoate => NADP + Pantoate | cytosol | 1.1.1.169 | - | -
ATP:pantothenate 4'-phosphotransferase | ATP + Pantetheine => ADP + Phosphopantetheine | cytosol | 2.7.1.33, 2.7.1.34 | - | -
ATP:pantetheine-4'-phosphate adenylyltransferase | ATP + Phosphopantetheine <=> PPi + Dephospho-CoA | cytosol | 2.7.7.3 | - | -
ATP:dephospho-CoA 3'-phosphotransferase | ATP + Dephospho-CoA => ADP + CoA | cytosol | 2.7.1.24 | - | -
ATP:pantothenate 4'-phosphotransferase | ATP + N-Pantothenoylcysteine <=> ADP + (R)-4'-Phosphopantothenoyl-L-cysteine | cytosol | 2.7.1.33 | - | -
N-[(R)-4'-Phosphopantothenoyl]-L-cysteine carboxy-lyase | H+ + (R)-4'-Phosphopantothenoyl-L-cysteine => CO2 + Phosphopantetheine | cytosol | 4.1.1.36 | - | -
CoA:apo-[acyl-carrier-protein] pantetheinephosphotransferase | CoA + apo-ACP => Adenosine 3-5-bisphosphate + ACP | cytosol | 2.7.8.7 | - | -
ATP:pantothenate 4'-phosphotransferase | ATP + PAN => ADP + 4-phosphopantothenate | cytosol | 2.7.1.33 | - | -
phosphopantothenate-cysteine ligase | CTP + L-Cysteine + 4-phosphopantothenate => PPi + CMP + (R)-4'-Phosphopantothenoyl-L-cysteine | cytosol | 6.3.2.5 | - | -

Subsystem: Pantothenate and CoA biosynthesis